MetaCyc:L-arginine biosynthesis I (via L-ornithine) in an organism or community that the file does not name
Subsystem of Model Exported from COBRA Toolbox (emilpaulitz/PCM), a genome-scale metabolic model of an organism or community that the file does not name. It holds 4 reactions and 5 genes.

1. CBP synthase, EC 6.3.5.5
   H2O, water + 2 Adenosine 5-triphosphate + Glutamine + Bicarbonate => 2 Adenosine 5-diphosphate + Orthophosphate + Glutamate + 2 H+, proton + Carbamoyl phosphate  (chloroplast)
   Genes: ATBay_0_1G36850 and ATBay_0_3G36840

2. 2-(Nomega-L-arginino)succinate arginine-lyase (fumarate-forming), EC 4.3.2.1
   N-(L-Arginino)succinate <=> L-Arginine + 2 H+, proton + Fumarate  (chloroplast)
   Genes: ATBay_0_5G19140

3. Carbamoyl-phosphate:L-ornithine carbamoyltransferase, EC 2.1.3.3
   L-Ornithine + Carbamoyl phosphate <=> Orthophosphate + L-Citrulline  (chloroplast)
   Genes: ATBay_0_1G67920

4. L-Citrulline:L-aspartate ligase (AMP-forming), EC 6.3.4.5
   Adenosine 5-triphosphate + Aspartate + L-Citrulline => Diphosphate, Pyrophosphate + Adenosine 5-monophosphate + N-(L-Arginino)succinate  (chloroplast)
   Genes: ATBay_0_4G31810

Genes: ATBay_0_5G19140, ATBay_0_1G67920, ATBay_0_4G31810, ATBay_0_1G36850, ATBay_0_3G36840